Transport, Peroxisomal in an organism or community that the file does not name
Subsystem of eciCHO3595_unblocked (LewisLabUCSD/iCHO3K), a genome-scale metabolic model of an organism or community that the file does not name. It holds 122 reactions and 17 genes.
The model file names no subsystems; reactions are grouped by the subsystem or pathway that their identifiers have in BiGG, VMH, KEGG or MetaCyc, so a group may be only a fragment of its pathway.

1. Transport of 3-Hydroxy-Adipate, Peroxisomal (3HADPACtxc)
   3-Hydroxy-Adipate [peroxisome] → 3-Hydroxy-Adipate [cytosol]

2. acetoacetate intracellular transport unknown mechanism (ACACtx)
   acetoacetate [cytosol] ⇌ acetoacetate [peroxisome]

3. acetaldehyde peroxisomal diffusion (ACALDtx)
   acetaldehyde [peroxisome] ⇌ acetaldehyde [cytosol]

4. intracellular transport (peroxisome) (ADHAPtx)
   Dihydroxyacetone phosphate acyl ester [cytosol] ⇌ Dihydroxyacetone phosphate acyl ester [peroxisome]

5. ADP transporter, peroxisomal (ADPtx)
   adp c10h12n5o10p2 [cytosol] ⇌ adp c10h12n5o10p2 [peroxisome]
   Genes: G_100765307

6. fatty acid intracellular transport (ADRNCOAtx)
   adrenyl coenzyme a [cytosol] ⇌ adrenyl coenzyme a [peroxisome]

7. alkyl glycerol phosphate transport (AGPex)
   1-alkyldihydroxyacetone phosphate [cytosol] ⇌ 1-alkyldihydroxyacetone phosphate [peroxisome]

8. AKG transporter, peroxisome (AKGtp)
   2-oxoglutarate [cytosol] ⇌ 2-oxoglutarate [peroxisome]

9. Active transport (r1148)
   2-oxoglutarate [cytosol] + isocitrate [peroxisome] ⇌ isocitrate [cytosol] + 2-oxoglutarate [peroxisome]

10. AMP transporter, peroxisome (AMPtp)
   amp c10h12n5o7p [cytosol] ⇌ amp c10h12n5o7p [peroxisome]
   Genes: G_100765307

11. fatty acid intracellular transport (ARACHCOAtx)
   arachidyl coenzyme a [cytosol] ⇌ arachidyl coenzyme a [peroxisome]
   Genes: G_100769988

12. fatty acid intracellular transport (ARACHDCOAtx)
   c20:4-coa [cytosol] ⇌ c20:4-coa [peroxisome]
   Genes: G_100769988

13. D-aspartate transport, peroxisomal (ASPDxt)
   d-aspartate(1-) [peroxisome] ⇌ d-aspartate(1-) [cytosol]

14. ATP transporter, peroxisomal (ATPtx)
   atp c10h12n5o13p3 [cytosol] ⇌ atp c10h12n5o13p3 [peroxisome]

15. fatty acid intracellular transport (C226COAtx)
   cervonyl coenzyme a [cytosol] ⇌ cervonyl coenzyme a [peroxisome]

16. fatty acid intracellular transport (CLPNDCOAtx)
   clupanodonyl coa [cytosol] ⇌ clupanodonyl coa [peroxisome]

17. CO2 peroxisomal transport (CO2tp)
   co2 [cytosol] ⇌ co2 [peroxisome]

18. coenzyme A transport, peroxisomal (COAtp)
   CoA [cytosol] ⇌ CoA [peroxisome]
   Genes: G_100765307

19. fatty acid intracellular transport (DCSPTN1COAtx)
   docosa-4,7,10,13,16-pentaenoyl coenzyme a [cytosol] ⇌ docosa-4,7,10,13,16-pentaenoyl coenzyme a [peroxisome]

20. bile acid intracellular transport (DGCHOLtx)
   chenodeoxyglycocholate [peroxisome] ⇌ chenodeoxyglycocholate [cytosol]

21. lipid, flip-flop intracellular transport (DHCHOLESTANATEtm)
   3alpha,7alpha-dihydroxy-5beta-cholestanate [mitochondrion] ⇌ 3alpha,7alpha-dihydroxy-5beta-cholestanate [peroxisome]

22. Transport of 13-Docosenoylcoa into Peroxisomes (DOCO13ECOAtxc)
   atp c10h12n5o13p3 [cytosol] + h2o [cytosol] + Docosenoyl-CoA [cytosol] → H+ [cytosol] + phosphate [cytosol] + adp c10h12n5o10p2 [cytosol] + Docosenoyl-CoA [peroxisome]
   Genes: G_100769988 and G_100758232

23. ethanol reversible peroxisomal transport (ETOHtx)
   ethanol [cytosol] ⇌ ethanol [peroxisome]

24. FADH2 transporter, peroxisomal (FADH2tx)
   FADH2 [cytosol] ⇌ FADH2 [peroxisome]

25. FAD transporter, peroxisomal (FADtx)
   FAD [cytosol] ⇌ FAD [peroxisome]
   Genes: G_100765307

26. formyl coa transport (FORMCOAtx)
   formyl-coa(4-) [peroxisome] ⇌ formyl-coa(4-) [cytosol]

27. lipid, flip-flop intracellular transport (FRDPtc)
   farnesyl diphosphate [peroxisome] ⇌ farnesyl diphosphate [cytosol]

28. lipid, flip-flop intracellular transport (FRDPtr)
   farnesyl diphosphate [peroxisome] ⇌ farnesyl diphosphate [endoplasmic reticulum]

29. bile acid intracellular transport (GCHOLAtx)
   glycocholate [peroxisome] ⇌ glycocholate [cytosol]

30. glyoxylate transport, peroxisomal (GLXtp)
   glyoxylate [cytosol] ⇌ glyoxylate [peroxisome]

31. Glycerol phopshate free diffusion (GLY3Pt)
   glycerol 3-phosphate [peroxisome] ⇌ glycerol 3-phosphate [cytosol]

32. glycolate transport into peroxisome (GLYCLTtp)
   glycolate c2h3o3 [cytosol] → glycolate c2h3o3 [peroxisome]

33. glycine passive transport to peroxisome (GLYtp)
   glycine [cytosol] ⇌ glycine [peroxisome]

34. hydrogen peroxide peroxisomal transport via diffusion (H2O2tp)
   hydrogen peroxide [cytosol] ⇌ hydrogen peroxide [peroxisome]

35. H2O transport, peroxisomal (H2Otp)
   h2o [cytosol] ⇌ h2o [peroxisome]

36. hdd2coa intracellular transport (HDD2COAtx)
   trans-hexadec-2-enoyl-coa [cytosol] ⇌ trans-hexadec-2-enoyl-coa [peroxisome]

37. fatty acid intracellular transport (HEXCCOAtx)
   hexacosanoyl coa n c260coa c47h82n7o17p3s [cytosol] ⇌ hexacosanoyl coa n c260coa c47h82n7o17p3s [peroxisome]

38. Hydroxymethylglutaryl-CoA reversible peroxisomal transport (HMGCOAtx)
   hydroxymethylglutaryl coa c27h39n7o20p3s [cytosol] ⇌ hydroxymethylglutaryl coa c27h39n7o20p3s [peroxisome]

39. 7Alpha-Hydroxycholest-4-En-3-One 12Alpha-Hydroxylase (HMR_1629)
   (25r)-3alpha,7alpha,12alpha-trihydroxy-5beta-cholestan-26-oyl coenzyme a [cytosol] ⇌ 3alpha,7alpha,12alpha-trihydroxy-5beta-cholestanoyl-coa [peroxisome]
   Genes: G_100770995

40. Cholate Coenzyme A Ligase (HMR_1665)
   cholate c [peroxisome] → cholate c [cytosol]
   Genes: G_100765567 or G_100754190

41. HMR 3023 (HMR_3023)
   17z-hexacosenoyl coenzyme a [cytosol] → 17z-hexacosenoyl coenzyme a [peroxisome]
   Genes: G_100769988

42. HMR 4790 (HMR_4790)
   l-alanine [cytosol] ⇌ l-alanine [peroxisome]

43. hydroxypyruate transport, peroxisomal (HPYRtp)
   hydroxypyruvate [cytosol] ⇌ hydroxypyruvate [peroxisome]

44. H transporter, peroxisome (Htx)
   H+ [cytosol] ⇌ H+ [peroxisome]

45. hypoxanthine diffusion in peroxisome (HXANtx)
   hypoxanthine [cytosol] → hypoxanthine [peroxisome]

46. Isopentenyl diphosphate transport (peroxisome) (IPDPtx)
   isopentenyl diphosphate [peroxisome] ⇌ isopentenyl diphosphate [cytosol]

47. Lactate transport (LACLt)
   (s)-lactate [peroxisome] → (s)-lactate [cytosol]

48. Major Facilitator(MFS) TCDB:2.A.1.13.1 (r2516)
   H+ [peroxisome] + (s)-lactate [peroxisome] ⇌ H+ [cytosol] + (s)-lactate [cytosol]
   Genes: G_100775004

49. fatty acid intracellular transport (LGNCCOAtx)
   Lignoceroyl coenzyme A [cytosol] ⇌ Lignoceroyl coenzyme A [peroxisome]

50. lnlncgcoa peroxisomal transport (LNLNCGCOAtx)
   gamma-linolenoyl-coa [peroxisome] ⇌ gamma-linolenoyl-coa [cytosol]

51. L-lysine transport, peroxisomal (irreversible) (LYStip)
   l-lysinium(1+) [cytosol] → l-lysinium(1+) [peroxisome]

52. NADH transporter, peroxisome (NADHtpu)
   NADH [cytosol] ⇌ NADH [peroxisome]
   Genes: G_100765307

53. NADPH transporter, peroxisome (NADPHtxu)
   NADPH [cytosol] → NADPH [peroxisome]

54. NADP transporter, peroxisome (NADPtxu)
   NADP+ [peroxisome] → NADP+ [cytosol]

55. transport of NAD into peroxisome (NADtx)
   NAD+ [peroxisome] ⇌ NAD+ [cytosol]

56. sodium transport via diffusion (peroxisome) (NAtx)
   sodium [cytosol] ⇌ sodium [peroxisome]
   Genes: G_100774960 or G_100761020 or G_100771214

57. ammonia peroxisomal transport (NH4tp)
   ammonium [cytosol] ⇌ ammonium [peroxisome]
   Genes: G_100774960 or G_100761020 or G_100771214

58. fatty acid intracellular transport (NRVNCCOAtx)
   nervonyl coenzyme a [cytosol] ⇌ nervonyl coenzyme a [peroxisome]

59. superoxide anion transport via diffusion (peroxisome) (O2Stx)
   superoxide anion [cytosol] ⇌ superoxide anion [peroxisome]

60. O2 transport, peroxisomal (O2tp)
   o2 [cytosol] ⇌ o2 [peroxisome]

61. fatty acid intracellular transport (OCCOAtx)
   octenoyl coenzyme a [cytosol] ⇌ octanoyl-coa (n-c8:0coa) [peroxisome]

62. fatty acid intracellular transport (ODECOAtx)
   octadecenoyl-coa (n-c18:1coa) [cytosol] ⇌ octadecenoyl-coa (n-c18:1coa) [peroxisome]

63. oxalate transport out of peroxisome (OXAtp)
   oxalate [peroxisome] → oxalate [cytosol]

64. fatty acid intracellular transport (STRDNCCOAtxc)
   atp c10h12n5o13p3 [cytosol] + h2o [cytosol] + stearidonyl coenzyme a [cytosol] ⇌ H+ [cytosol] + phosphate [cytosol] + adp c10h12n5o10p2 [cytosol] + stearidonyl coenzyme a [peroxisome]
   Genes: G_100769988

65. fatty acid intracellular transport (PMTCOAtx)
   palmitoyl-coa (n-c16:0coa) [cytosol] ⇌ palmitoyl-coa (n-c16:0coa) [peroxisome]

66. Diphosphate transporter, peroxisome (PPItx)
   diphosphate [cytosol] ⇌ diphosphate [peroxisome]

67. pristanal peroxisomal transport (PRISTANALtx)
   pristanal c [peroxisome] ⇌ pristanal c [cytosol]

68. prist peroxisomal transport (PRISTtx)
   pristanic acid [peroxisome] ⇌ pristanic acid [cytosol]

69. fatty acid intracellular transport (Rtotaltp)
   rtotal c [cytosol] ⇌ rtotal [peroxisome]

70. Sarcosine transport (peroxisomal) (SARCStp)
   sarcosine c3h7no2 [cytosol] → sarcosine c3h7no2 [peroxisome]

71. Sterol carrier protein 2 (SCP21x)
   phytanoyl-coa(4-) [cytosol] ⇌ phytanoyl-coa(4-) [peroxisome]
   Genes: G_100757558

72. Sterol carrier protein 2 (SCP22x)
   4,8 dimethylnonanoyl-coa [cytosol] ⇌ 4,8 dimethylnonanoyl-coa [peroxisome]
   Genes: G_100757558

73. L-serine transport, peroxisomal (SERtp)
   l-serine [cytosol] ⇌ l-serine [peroxisome]

74. fatty acid intracellular transport (STCOAtx)
   stearoyl-coa (n-c18:0coa) [cytosol] ⇌ stearoyl-coa (n-c18:0coa) [peroxisome]

75. bile acid intracellular transport (TCHOLAtx)
   taurocholic acid c26h45no7s [peroxisome] ⇌ taurocholic acid c26h45no7s [cytosol]

76. bile acid intracellular transport (TDCHOLAtx)
   taurochenodeoxycholate [peroxisome] ⇌ taurochenodeoxycholate [cytosol]

77. fatty acid intracellular transport (TETHEX3COAtx)
   tetracosahexaenoyl coenzyme a [cytosol] ⇌ tetracosahexaenoyl coenzyme a [peroxisome]

78. fatty acid intracellular transport (TETPENT3COAtx)
   tetracosapentaenoyl coenzyme a, n-3 [cytosol] ⇌ tetracosapentaenoyl coenzyme a, n-3 [peroxisome]

79. fatty acid intracellular transport (TETPENT6COAtx)
   tetracosapentaenoyl coenzyme a, n-6 [cytosol] ⇌ tetracosapentaenoyl coenzyme a, n-6 [peroxisome]

80. fatty acid intracellular transport (TETTET6COAtx)
   tetracosatetraenoyl coenzyme a [cytosol] ⇌ tetracosatetraenoyl coenzyme a [peroxisome]

81. lipid, flip-flop intracellular transport (THCHOLSTOICtm)
   3alpha,7alpha,12alpha-trihydroxy-5beta-cholestanoate [mitochondrion] ⇌ 3alpha,7alpha,12alpha-trihydroxy-5beta-cholestanoate [peroxisome]

82. 2,3,4,5-Tetrahydropyridine-2-carboxylate transport, peroxisomal (THP2Ctp)
   2,3,4,5-tetrahydropyridine-2-carboxylate [cytosol] ⇌ 2,3,4,5-tetrahydropyridine-2-carboxylate [peroxisome]

83. fatty acid intracellular transport (TMNDNCCOAtx)
   timnodonyl coenzyme a [cytosol] ⇌ timnodonyl coenzyme a [peroxisome]

84. urate export from peroxisome (URATEtx)
   urate c5h4n4o3 [peroxisome] → urate c5h4n4o3 [cytosol]

85. xanthine diffusion in peroxisome (XANtx)
   xanthine [cytosol] → xanthine [peroxisome]

86. Neurotransmitter:Sodium Symporter (NSS) TCDB:2.A.22.3.3 (r0934)
   taurine c2h7no3s [cytosol] → taurine c2h7no3s [peroxisome]
   Genes: G_100765478

87. MCT 1 Transport reaction (r0954)
   (r)-mevalonate; 3,5-dihydroxy-3-methylvaleric acid [cytosol] ⇌ (r)-mevalonate; 3,5-dihydroxy-3-methylvaleric acid [peroxisome]
   Genes: G_100775004

88. Postulated transport reaction (r1012)
   h2o [endoplasmic reticulum] + atp c10h12n5o13p3 [endoplasmic reticulum] + 3alpha,7alpha-dihydroxy-5beta-cholestanoyl-coa [endoplasmic reticulum] → H+ [endoplasmic reticulum] + adp c10h12n5o10p2 [endoplasmic reticulum] + phosphate [endoplasmic reticulum] + 3alpha,7alpha-dihydroxy-5beta-cholestanoyl-coa [peroxisome]

89. Postulated transport reaction (r1014)
   h2o [endoplasmic reticulum] + atp c10h12n5o13p3 [endoplasmic reticulum] + 3alpha,7alpha,12alpha-trihydroxy-5beta-cholestanoyl-coa [endoplasmic reticulum] → H+ [endoplasmic reticulum] + adp c10h12n5o10p2 [endoplasmic reticulum] + phosphate [endoplasmic reticulum] + 3alpha,7alpha,12alpha-trihydroxy-5beta-cholestanoyl-coa [peroxisome]

90. Postulated transport reaction (r1019)
   chenodeoxycholoyl coenzyme a [peroxisome] ⇌ chenodeoxycholoyl coenzyme a [cytosol]

91. Postulated transport reaction (r1292)
   propanoyl-coa [cytosol] ⇌ propanoyl-coa [peroxisome]

92. Free diffusion (r1428)
   dihydroxyacetone phosphate [cytosol] ⇌ dihydroxyacetone phosphate [peroxisome]

93. ATP-binding Cassette (ABC) TCDB:3.A.1.203.3 (r2497)
   atp c10h12n5o13p3 [cytosol] + h2o [cytosol] + arachidonic acid [cytosol] → H+ [cytosol] + phosphate [cytosol] + adp c10h12n5o10p2 [cytosol] + arachidonic acid [peroxisome]
   Genes: G_100761226

94. ATP-binding Cassette (ABC) TCDB:3.A.1.203.3 (r2498)
   atp c10h12n5o13p3 [cytosol] + h2o [cytosol] + hexadecanoate (n-c16:0) [cytosol] → H+ [cytosol] + phosphate [cytosol] + adp c10h12n5o10p2 [cytosol] + hexadecanoate (n-c16:0) [peroxisome]
   Genes: G_100761226

95. ATP-binding Cassette (ABC) TCDB:3.A.1.203.3 (r2499)
   atp c10h12n5o13p3 [cytosol] + h2o [cytosol] + propanoyl-coa [cytosol] → H+ [cytosol] + phosphate [cytosol] + adp c10h12n5o10p2 [cytosol] + propanoyl-coa [peroxisome]
   Genes: G_100769988

96. ATP-binding Cassette (ABC) TCDB:3.A.1.203.3 (r2502)
   atp c10h12n5o13p3 [cytosol] + h2o [cytosol] + linoleic coenzyme a [cytosol] → H+ [cytosol] + phosphate [cytosol] + adp c10h12n5o10p2 [cytosol] + linoleic coenzyme a [peroxisome]
   Genes: G_100769988

97. ATP-binding Cassette (ABC) TCDB:3.A.1.203.3 (r2503)
   atp c10h12n5o13p3 [cytosol] + h2o [cytosol] + c20:4-coa [cytosol] → H+ [cytosol] + phosphate [cytosol] + adp c10h12n5o10p2 [cytosol] + c20:4-coa [peroxisome]
   Genes: G_100769988

98. ATP-binding Cassette (ABC) TCDB:3.A.1.203.1 (r2517)
   atp c10h12n5o13p3 [cytosol] + h2o [cytosol] + 3alpha,7alpha,12alpha-trihydroxy-5beta-cholestanoate [cytosol] → H+ [cytosol] + phosphate [cytosol] + adp c10h12n5o10p2 [cytosol] + 3alpha,7alpha,12alpha-trihydroxy-5beta-cholestanoate [peroxisome]
   Genes: G_100765314

99. ATP-binding Cassette (ABC) TCDB:3.A.1.203.1 (r2518)
   atp c10h12n5o13p3 [cytosol] + h2o [cytosol] + 3alpha,7alpha-dihydroxy-5beta-cholestanate [cytosol] → H+ [cytosol] + phosphate [cytosol] + adp c10h12n5o10p2 [cytosol] + 3alpha,7alpha-dihydroxy-5beta-cholestanate [peroxisome]
   Genes: G_100765314

100. Transportof 3-Hydroxy-Sebacic Acid, Peroxisomal (3OHSEBACtxc)
   3-Hydroxydecanedioic acid [peroxisome] → 3-Hydroxydecanedioic acid [cytosol]

101. Transport of 3-Hydoxy-Suberic Acid, Peroxisomal (3OHSUBACtxc)
   3-Hydroxysuberic acid [peroxisome] → 3-Hydroxysuberic acid [cytosol]

102. transport of dimethylnonanoylcarnitine from peroxisomes to cytosol (C9BRxtc)
   4,8 dimethylnonanoyl carnitine [peroxisome] → 4,8 dimethylnonanoyl carnitine [cytosol]
   Genes: G_100765000

103. transport of docosapentenoylcoa into peroxisomes. (DCSPTN1COAtxc)
   atp c10h12n5o13p3 [cytosol] + h2o [cytosol] + docosa-4,7,10,13,16-pentaenoyl coenzyme a [cytosol] → H+ [cytosol] + phosphate [cytosol] + adp c10h12n5o10p2 [cytosol] + docosa-4,7,10,13,16-pentaenoyl coenzyme a [peroxisome]
   Genes: G_100769988 and G_100758232

104. transport of behenoylcoa into peroxisomes (DOCOSCOAtxc)
   atp c10h12n5o13p3 [cytosol] + h2o [cytosol] + docosanoyl coenzyme a [cytosol] → H+ [cytosol] + phosphate [cytosol] + adp c10h12n5o10p2 [cytosol] + docosanoyl coenzyme a [peroxisome]
   Genes: G_100769988 and G_100758232

105. transport of nervonylcoa into peroxisomes (NRVNCCOAtxc)
   atp c10h12n5o13p3 [cytosol] + h2o [cytosol] + nervonyl coenzyme a [cytosol] → H+ [cytosol] + phosphate [cytosol] + adp c10h12n5o10p2 [cytosol] + nervonyl coenzyme a [peroxisome]
   Genes: G_100769988 and G_100758232

106. transport of phytanoylcoa from cytosol to peroxisomes. (SCP21cx)
   atp c10h12n5o13p3 [cytosol] + h2o [cytosol] + phytanoyl-coa(4-) [cytosol] → H+ [cytosol] + phosphate [cytosol] + adp c10h12n5o10p2 [cytosol] + phytanoyl-coa(4-) [peroxisome]
   Genes: G_100765314

107. transport of Stearoyl-CoA from cytosol to peroxisomes (STCOATxc)
   atp c10h12n5o13p3 [cytosol] + h2o [cytosol] + stearoyl-coa (n-c18:0coa) [cytosol] → H+ [cytosol] + phosphate [cytosol] + adp c10h12n5o10p2 [cytosol] + stearoyl-coa (n-c18:0coa) [peroxisome]
   Genes: G_100769988

108. Transport of Bytyrylcarnitine from Peroxisomes (C4tcx)
   butyryl carnitine [peroxisome] ⇌ butyryl carnitine [cytosol]
   Genes: G_100765000

109. Esterification of Butyrylcoa to Butyrylcarnitine for Transport (C4x)
   butanoyl-coa + l-carnitine ⇌ CoA + butyryl carnitine  (peroxisome)
   Genes: G_100750995

110. Esterification of Of Hexanoylcoa for Transport into Cytosol (C6COAt)
   l-carnitine + hexanoyl-coa (n-c6:0coa) ⇌ CoA + hexanoyl carnitine  (peroxisome)
   Genes: G_100750995

111. Transport of Hexanoylcarnitine into Cytosol (C6CRNtcx)
   hexanoyl carnitine [peroxisome] ⇌ hexanoyl carnitine [cytosol]
   Genes: G_100765000

112. carnitine-propcarnitine carrier, peroxisomal (CRNCAR3tp)
   l-carnitine [cytosol] + propionyl-carnitine [peroxisome] → l-carnitine [peroxisome] + propionyl-carnitine [cytosol]

113. carnitine/acyl carnitine translocase, peroxisome (r0999)
   l-carnitine [cytosol] + L-Palmitoylcarnitine [peroxisome] ⇌ l-carnitine [peroxisome] + L-Palmitoylcarnitine [cytosol]

114. carnitine/acyl carnitine translocase, peroxisome (r1006)
   l-carnitine [peroxisome] + Malonylcarnitine [cytosol] → l-carnitine [cytosol] + Malonylcarnitine [peroxisome]

115. carnitine-acetylcarnitine carrier, peroxisomal (CRNCARtp)
   l-carnitine [cytosol] + o acetylcarnitine c9h17no4 [peroxisome] → o acetylcarnitine c9h17no4 [cytosol] + l-carnitine [peroxisome]

116. carnitine/acyl carnitine translocase, peroxisome (r0997)
   l-carnitine [cytosol] + octanoyl carnitine [peroxisome] → l-carnitine [peroxisome] + octanoyl carnitine [cytosol]
   Genes: G_100750995

117. carnitine/acyl carnitine translocase, peroxisome (r1003)
   l-carnitine [cytosol] + linoleyl carnitine [peroxisome] → l-carnitine [peroxisome] + linoleyl carnitine [cytosol]

118. carnitine/acyl carnitine translocase, ER (r1007)
   l-carnitine [cytosol] + c20:4 carnitine [endoplasmic reticulum] ⇌ l-carnitine [endoplasmic reticulum] + c20:4 carnitine [cytosol]

119. pristcoa peroxisomal transport (PRISTCOAtx)
   pristanoyl-coa; 2,6,10,14-tetramethylpentadecanoyl-coa [peroxisome] ⇌ pristanoyl-coa; 2,6,10,14-tetramethylpentadecanoyl-coa [cytosol]

120. transport of pristanoylcoa from cytosol to peroxisomes. (PRISTCOAtcx)
   atp c10h12n5o13p3 [cytosol] + h2o [cytosol] + pristanoyl-coa; 2,6,10,14-tetramethylpentadecanoyl-coa [cytosol] → H+ [cytosol] + phosphate [cytosol] + adp c10h12n5o10p2 [cytosol] + pristanoyl-coa; 2,6,10,14-tetramethylpentadecanoyl-coa [peroxisome]
   Genes: G_100765314 or G_100768387

121. choloyl-CoA postulated transport reaction, peroxisomal (r0990)
   choloyl-coa(4-) [peroxisome] ⇌ choloyl-coa(4-) [cytosol]

122. ATP-binding Cassette (ABC) TCDB:3.A.1.203.3 (r2501)
   atp c10h12n5o13p3 [cytosol] + h2o [cytosol] + choloyl-coa(4-) [cytosol] → H+ [cytosol] + phosphate [cytosol] + adp c10h12n5o10p2 [cytosol] + choloyl-coa(4-) [peroxisome]
   Genes: G_100769988